Cardiolipin Biosynthesis CL(10:0/i-18:0/21:0/23:0) (SMP0256503)

Organism: Mus musculus
Category: Metabolite Pathway / Metabolic

Summary
Cardiolipin (CL) is an important component of the inner mitochondrial membrane where it constitutes about 20% of the total lipid composition. It is essential for the optimal function of numerous enzymes that are involved in mitochondrial energy metabolism (Wikipedia). Cardiolipin biosynthesis occurs mainly in the mitochondria, but there also exists an alternative synthesis route for CDP-diacylglycerol that takes place in the endoplasmic reticulum. This second route may supplement this pathway. All membrane-localized enzymes are coloured dark green in the image. First, dihydroxyacetone phosphate (or glycerone phosphate) from glycolysis is used by the cytosolic enzyme glycerol-3-phosphate dehydrogenase [NAD(+)] to synthesize sn-glycerol 3-phosphate. Second, the mitochondrial outer membrane enzyme glycerol-3-phosphate acyltransferase esterifies an acyl-group to the sn-1 position of sn-glycerol 3-phosphate to form 1-acyl-sn-glycerol 3-phosphate (lysophosphatidic acid or LPA). Third, the enzyme 1-acyl-sn-glycerol-3-phosphate acyltransferase converts LPA into phosphatidic acid (PA or 1,2-diacyl-sn-glycerol 3-phosphate) by esterifying an acyl-group to the sn-2 position of the glycerol backbone. PA is then transferred to the inner mitochondrial membrane to continue cardiolipin synthesis. Fourth, magnesium-dependent phosphatidate cytidylyltransferase catalyzes the conversion of PA into CDP-diacylglycerol. Fifth, CDP-diacylglycerol--glycerol-3-phosphate 3-phosphatidyltransferase synthesizes phosphatidylglycerophosphate (PGP). Sixth, phosphatidylglycerophosphatase and protein-tyrosine phosphatase dephosphorylates PGP to form phosphatidylglycerol (PG). Last, cardiolipin synthase catalyzes the synthesis of cardiolipin by transferring a phosphatidyl group from a second CDP-diacylglycerol to PG. It requires a divalent metal cation cofactor.

Reactions among these elements
1. Dihydroxyacetone phosphate + NADH => Glycerol 3-phosphate + NAD; catalysed by Glycerol-3-phosphate dehydrogenase [NAD(+)], cytoplasmic (Gpd1)
2. Decanoyl-CoA + Glycerol 3-phosphate => Coenzyme A + LysoPA(10:0/0:0); catalysed by Glycerol-3-phosphate acyltransferase (Gpam), glycerol-3-phosphate acyltransferase
3. LysoPA(10:0/0:0) + Isooctadecanoyl-CoA => Coenzyme A + PA(10:0/i-18:0); catalysed by 1-Acyl-sn-glycerol-3-phosphate acyltransferase epsilon

Proteins
Glycerol-3-phosphate dehydrogenase [NAD(+)], cytoplasmic (Gpd1, P13707); Glycerol-3-phosphate dehydrogenase [NAD(+)], cytoplasmic (Gpd1, Q5DTS5); 1-Acyl-sn-glycerol-3-phosphate acyltransferase epsilon (Agpat5, Q9D1E8); 1-acyl-sn-glycerol-3-phosphate acyltransferase epsilon (Agpat5, Q8CGN6); Phosphatidate cytidylyltransferase 2 (Cds2, Q99L43); Phosphatidate cytidylyltransferase 2 (Cds2, Q6NSU1); CDP-diacylglycerol--glycerol-3-phosphate 3-phosphatidyltransferase, mitochondrial (Pgs1, Q8BHF7); CDP-diacylglycerol--glycerol-3-phosphate 3-phosphatidyltransferase, mitochondrial (Pgs1, Q8R4R7); Phosphatidylglycerophosphatase and protein-tyrosine phosphatase 1 (Ptpmt1, Q66GT5); Phosphatidylglycerophosphatase and protein-tyrosine phosphatase 1 (Ptpmt1, Q9D622); Glycerol-3-phosphate acyltransferase

Genes in the diagram
Gpam

Metabolites
Coenzyme A; Cytidine monophosphate; Cytidine triphosphate; Decanoyl-CoA; Dihydroxyacetone phosphate; Glycerol 3-phosphate; Hydrogen Ion; Isooctadecanoyl-CoA; LysoPA(10:0/0:0); NAD; NADH; PA(10:0/i-18:0); PG(16:0/16:0); Phosphate; Pyrophosphate; Water

References
PMID 3027100, PMID 3755721, PMID 3015943, PMID 1721057, PMID 16682971, PMID 16141072